One subsystem of 698952.3 (emmamglass/bacterialvaginosis_interactions), a genome-scale metabolic model of Gardnerella vaginalis 0288E: 68 reactions.
The model file names no subsystems; reactions are grouped by the subsystem or pathway that their identifiers have in BiGG, VMH, KEGG or MetaCyc, so a group may be only a fragment of its pathway.

reaction | equation | compartment | EC | gene rule | PMID
Dipeptide transport (met-ala) | L-met-L-ala [extracellular] <=> L-met-L-ala [cytosol] | several | - | - | -
Trans-Rxnavi-26524.Ce.Brachyexp.Cpd-8065_Cpd-8065 | H+ [extracellular] + Verbascose [extracellular] <=> Verbascose [cytosol] + H+ [cytosol] | several | - | - | -
Nitrate reductase (Menaquinol-8) (periplasm) | Nitrate [extracellular] + Menaquinol 8 [extracellular] + H+ [extracellular] => Nitrite [cytosol] + Menaquinone 8 [cytosol] + H2O [cytosol] | several | 1.7.99.4 | - | -
Trithionate Reductase | Trithionate [extracellular] + Menaquinol 8 [extracellular] <=> Sulfite [cytosol] + H2S2O3 [cytosol] + Menaquinone 8 [cytosol] | several | - | - | -
Trithionate Reductase | Ubiquinol-8 [extracellular] + Trithionate [extracellular] <=> Ubiquinone-8 [cytosol] + Sulfite [cytosol] + H2S2O3 [cytosol] | several | - | - | -
sulfite transport via diffusion (extracellular to periplasm) | Sulfite [extracellular] <=> Sulfite [cytosol] | several | - | - | -
Tetrathionate Reductase | Tetrathionate [extracellular] + methymenaquinol 7 [extracellular] <=> 2 H2S2O3 [cytosol] + methylmenaquinone 7 [cytosol] | several | - | - | -
Sulfite Reductase (methylmenaquinone) | Sulfite [extracellular] + 3 methymenaquinol 7 [extracellular] <=> 3 methylmenaquinone 7 [cytosol] + 3 H2O [cytosol] + H2S [cytosol] | several | - | - | -
Fe (III) Reductase (methylmenaquinone 7: 2H per 2 e-) | 2 fe3 [extracellular] + methymenaquinol 7 [extracellular] <=> 2 Fe2+ [cytosol] + 2 H+ [cytosol] + methylmenaquinone 7 [cytosol] | several | - | - | -
Co(III) Reductase: S. oneidensis | methymenaquinol 7 [extracellular] + 2 Co3+ [extracellular] <=> 2 H+ [cytosol] + 2 Co2+ [cytosol] + methylmenaquinone 7 [cytosol] | several | - | - | -
cobalt (Co+2) transport via diffusion (extracellular to periplasm) | Co2+ [extracellular] <=> Co2+ [cytosol] | several | - | - | -
3-Methyl-2-oxopentanoate transport, diffusion, mitochondrial | 3MOP [extracellular] <=> 3MOP [cytosol] | several | - | - | -
JM_Cre_733 | Oxaloacetate [extracellular] + Citrate [extracellular] + H+ [extracellular] <=> Citrate [cytosol] + Oxaloacetate [cytosol] + H+ [cytosol] | several | - | - | -
JM_Cre_572 | Oxaloacetate [extracellular] + L-Malate [extracellular] <=> Oxaloacetate [cytosol] + L-Malate [cytosol] | several | - | - | -
Dicarboxylate/tricarboxylate carrier (oaa:cit) | Oxaloacetate [extracellular] + Citrate [extracellular] <=> Oxaloacetate [cytosol] + Citrate [cytosol] | several | - | - | -
sphinganine 1-phosphate endoplasmic reticular transport | Sphinganine 1-phosphate [extracellular] <=> Sphinganine 1-phosphate [cytosol] | several | - | - | -
calcium transport in/out via proton antiporter | Ca2+ [extracellular] + H+ [extracellular] <=> Ca2+ [cytosol] + H+ [cytosol] | several | 2.A.19.-.- | - | -
UDP-N-acetyl-D-glucosamine transport via diffusion (extracellular to periplasm) | UDP-N-acetylglucosamine [extracellular] <=> UDP-N-acetylglucosamine [cytosol] | several | - | - | -
L-Prolinylglycine transport via diffusion (extracellular to periplasm) | L-Prolinylglycine [extracellular] <=> L-Prolinylglycine [cytosol] | several | - | - | -
Dipeptide transport (ala-gln) | L-ala-L-gln [extracellular] <=> L-ala-L-gln [cytosol] | several | - | - | -
TRANS-RXN0-479.cp | Selenite [extracellular] + H2O [extracellular] + ATP [cytosol] <=> ADP [cytosol] + Phosphate [cytosol] + H+ [cytosol] + Selenite [cytosol] | several | - | - | -
3-methyl-2-oxobutanoate transport, diffusion, mitochondrial | 3-Methyl-2-oxobutanoate [extracellular] <=> 3-Methyl-2-oxobutanoate [cytosol] | several | - | - | -
Mitochondrial thiamine pyrophosphate carrier 1 | TPP [extracellular] <=> TPP [cytosol] | several | - | - | -
TRANS-RXN0-478.cp | Selenate [extracellular] + H2O [extracellular] + ATP [cytosol] <=> ADP [cytosol] + Phosphate [cytosol] + H+ [cytosol] + Selenate [cytosol] | several | - | - | -
magnesium (Mg+2) transport in/out via proton antiport (periplasm) | 2 H+ [extracellular] + Mg [extracellular] <=> 2 H+ [cytosol] + Mg [cytosol] | several | - | - | -
Intracellular_FADH2_transport | FADH2 [extracellular] <=> FADH2 [cytosol] | several | - | - | -
Transport of dethiobiotin, mitochondrial | Dethiobiotin [extracellular] <=> Dethiobiotin [cytosol] | several | - | - | -
Acyl-[acyl-carrier-protein] transporter, mitochondrial | hexadecanoyl-acp [extracellular] <=> hexadecanoyl-acp [cytosol] | several | - | - | -
Acyl-[acyl-carrier-protein] transporter, mitochondrial | Acetyl-ACP [extracellular] <=> Acetyl-ACP [cytosol] | several | - | - | -
manganese transport in via proton symport | Mn2+ [extracellular] + H+ [extracellular] <=> Mn2+ [cytosol] + H+ [cytosol] | several | 2.A.55.-.- | - | -
Quinolinate reversible mitochondrial transport | Quinolinate [extracellular] <=> Quinolinate [cytosol] | several | - | - | -
TRANS-RXN0-480.cp | Selenocysteine [extracellular] <=> Selenocysteine [cytosol] | several | - | - | -
Dipeptide transport (ala-his) | L-ala-L-his [extracellular] <=> L-ala-L-his [cytosol] | several | - | - | -
all-trans-Octaprenyl diphosphate | Farnesylfarnesylgeraniol [extracellular] <=> Farnesylfarnesylgeraniol [cytosol] | several | - | - | -
D-alanyl-D-alanine (DalaDala) transport via diffusion (extracellular to periplasm) | Ala-Ala [extracellular] <=> Ala-Ala [cytosol] | several | - | - | -
Chloride/Proton Antiport | 2 Cl- [extracellular] + H+ [extracellular] <=> H+ [cytosol] + 2 Cl- [cytosol] | several | - | - | -
Dipeptide transport (ala-leu) | L-ala-L-leu [extracellular] <=> L-ala-L-leu [cytosol] | several | - | - | -
sulfate transport via sodium symport | Sulfate [extracellular] + 2 Na+ [extracellular] <=> Sulfate [cytosol] + 2 Na+ [cytosol] | several | - | - | -
catechol transport via diffusion ( periplasm) | Catechol [extracellular] <=> Catechol [cytosol] | several | - | - | -
LalaDgluMdapDala (pentapeptide) transport via diffusion (extracellular to periplasm) | L-alanine-D-glutamate-meso-2,6-diaminoheptanedioate-D-alanine [extracellular] <=> L-alanine-D-glutamate-meso-2,6-diaminoheptanedioate-D-alanine [cytosol] | several | - | - | -
glycerophoglycerol transport via diffusion (extracellular to periplasm) | Glycerophosphoglycerol [extracellular] <=> Glycerophosphoglycerol [cytosol] | several | - | - | -
fatty acid peroxisomal transport via ABC system | Tetradecenoyl-CoA [extracellular] + H2O [extracellular] + ATP [cytosol] <=> ADP [cytosol] + Phosphate [cytosol] + H+ [cytosol] + Tetradecenoyl-CoA [cytosol] | several | - | - | -
fructoselysine transporter via diffusion (extracellular) | fructoselysine [extracellular] <=> fructoselysine [cytosol] | several | - | - | -
fatty acid peroxisomal transport | tetracosanoate [extracellular] <=> tetracosanoate [cytosol] | several | - | - | -
farnesyl diphosphate transport (mitochondrial) | Farnesyldiphosphate [extracellular] <=> Farnesyldiphosphate [cytosol] | several | - | - | -
- | Malonyl-CoA [extracellular] <=> Malonyl-CoA [cytosol] | several | - | - | -
dAMP transport via diffusion (extracellular to periplasm) | dAMP [extracellular] <=> dAMP [cytosol] | several | - | - | -
nitrite Reductase (Ubiquinole-8, periplasm) | H+ [extracellular] + Nitrite [extracellular] + 3 Ubiquinol-8 [extracellular] => 2 H2O [cytosol] + NH3 [cytosol] + 3 Ubiquinone-8 [cytosol] | several | - | - | -
5-Methyltetrahydrofolate mitochondrial transport via diffusion | 5-Methyltetrahydrofolate [extracellular] <=> 5-Methyltetrahydrofolate [cytosol] | several | - | - | -
Cotransport of L-histidine and H+ | 2 H+ [extracellular] + 2 L-Histidine [extracellular] <=> 2 H+ [cytosol] + 2 L-Histidine [cytosol] | several | - | - | -
Cotransport of L-methionine and H+ | 2 L-Methionine [extracellular] + 2 H+ [extracellular] <=> 2 L-Methionine [cytosol] + 2 H+ [cytosol] | several | - | - | -
Trans-Rxnbwi-115637.Ce.Maizeexp.Thr_Thr | H+ [extracellular] + L-Threonine [extracellular] <=> H+ [cytosol] + L-Threonine [cytosol] | several | - | - | -
Trans-Rxnbwi-115637.Ce.Maizeexp.Asn_Asn | H+ [extracellular] + L-Asparagine [extracellular] <=> H+ [cytosol] + L-Asparagine [cytosol] | several | - | - | -
Trans-Rxnbwi-115637.Ce.Maizeexp.Ile_Ile | H+ [extracellular] + L-Isoleucine [extracellular] <=> H+ [cytosol] + L-Isoleucine [cytosol] | several | - | - | -
Trans-Rxnbwi-115637.Ce.Maizeexp.Tyr_Tyr | L-Tyrosine [extracellular] + H+ [extracellular] <=> H+ [cytosol] + L-Tyrosine [cytosol] | several | 2.A.3.1.- | - | -
L-Valine Transport In Via Sodium Symport | L-Valine [extracellular] + Na+ [extracellular] <=> L-Valine [cytosol] + Na+ [cytosol] | several | - | - | -
Cotransport of L-cysteine and H+ | 2 H+ [extracellular] + 2 L-Cysteine [extracellular] <=> 2 H+ [cytosol] + 2 L-Cysteine [cytosol] | several | - | - | -
Cotransport of L-serine and H+ | 2 L-Serine [extracellular] + 2 H+ [extracellular] <=> 2 L-Serine [cytosol] + 2 H+ [cytosol] | several | - | - | -
Trans-Rxnbwi-115637.Ce.Maizeexp.Trp_Trp | L-Tryptophan [extracellular] + H+ [extracellular] <=> L-Tryptophan [cytosol] + H+ [cytosol] | several | 2.A.3.1.- | - | -
sodium independent glutamine/arginine exchange | L-Arginine [extracellular] + L-Glutamine [extracellular] <=> L-Arginine [cytosol] + L-Glutamine [cytosol] | several | - | - | -
Cotransport of L-phenylalanine and H+ | 2 L-Phenylalanine [extracellular] + 2 H+ [extracellular] <=> 2 L-Phenylalanine [cytosol] + 2 H+ [cytosol] | several | - | - | -
Cotransport of L-alanine and H+ | 2 L-Alanine [extracellular] + 2 H+ [extracellular] <=> 2 L-Alanine [cytosol] + 2 H+ [cytosol] | several | - | - | -
- | L-Glutamate [extracellular] + L-Proline [extracellular] <=> L-Glutamate [cytosol] + L-Proline [cytosol] | several | - | - | -
aspartate-glutamate peroxisomal shuttle | L-Glutamate [extracellular] + L-Aspartate [extracellular] <=> L-Glutamate [cytosol] + L-Aspartate [cytosol] | several | - | - | -
D-Glucose Transport Via Pep:Pyr Pts | D-Glucose [extracellular] + Phosphoenolpyruvate [cytosol] => Pyruvate [cytosol] + D-glucose-6-phosphate [cytosol] | several | - | - | -
Cotransport of L-leucine and H+ | 2 H+ [extracellular] + 2 L-Leucine [extracellular] <=> 2 H+ [cytosol] + 2 L-Leucine [cytosol] | several | - | - | -
L-lysine transport via diffusion (extracellular to periplasm) | L-Lysine [extracellular] <=> L-Lysine [cytosol] | several | - | - | -
Cotransport of L-glycine and H+ | 2 Glycine [extracellular] + 2 H+ [extracellular] <=> 2 Glycine [cytosol] + 2 H+ [cytosol] | several | - | - | -

Subsystem: Transport